One subsystem of Leuconostoc_mesenteroides_subsp_cremoris_ATCC_19254 (opencobra/cobratoolbox), a genome-scale metabolic model of Leuconostoc mesenteroides: 5 reactions and 6 genes.

1. Mannose-6-Phosphate Isomerase, EC 5.3.1.8
   D-Mannose 6-phosphate <-> D-Fructose 6-phosphate  (cytosol)
   Genes: 586220.3.peg.1353

2. D-Fructose-6-phosphate D-erythrose-4-phosphate-lyase
   D-Fructose 6-phosphate + phosphate -> Acetyl phosphate + D-Erythrose 4-phosphate + H2O  (cytosol)
   Genes: 586220.3.peg.1186 or 586220.3.peg.276

3. D-Sorbitol Dehydrogenase (D-Fructose Producing), EC 1.1.1.14, 1.1.1.15
   NAD+ + D-glucitol -> D-Fructose + H+ + NADH  (cytosol)
   Genes: 586220.3.peg.599

4. Hexokinase (D-Fructose:ATP), EC 2.7.1.1, 2.7.1.4
   ATP + D-Fructose -> ADP + D-Fructose 6-phosphate + H+  (cytosol)
   Genes: 586220.3.peg.1445

5. xylose isomerase, EC 5.3.1.5
   D-glucose <-> D-Fructose  (cytosol)
   Genes: 586220.3.peg.1293

Genes: 586220.3.peg.1186, 586220.3.peg.276, 586220.3.peg.1445, 586220.3.peg.1353, 586220.3.peg.599, 586220.3.peg.1293

Subsystem: Fructose and mannose metabolism